beta-Alanine metabolism in Prevotella veroralis
Subsystem of 28137.14 (emmamglass/Bacterial_Pathogens_GENRE_Database), a genome-scale metabolic model of Prevotella veroralis. It holds 3 reactions and 3 genes.
The model file names no subsystems; reactions are grouped by the subsystem or pathway that their identifiers have in BiGG, VMH, KEGG or MetaCyc, so a group may be only a fragment of its pathway.
The model names genes by KEGG entries, such as pdn:HMPREF9137_2404. These are probably homologs, not this organism's own genes.

1. L-Aspartate 1-Carboxy-Lyase (Beta-Alanine-Forming) (rxn00346_c), EC 4.1.1.11, 4.1.1.15
   L-Aspartate + H+ => beta-Alanine + CO2  (cytosol)
   Genes: pdn:HMPREF9137_2404

2. Pantoate:Beta-Alanine Ligase (Amp-Forming) (rxn35352_c), EC 6.3.2.1
   beta-Alanine + Pantoate + ATP => PAN + PPi + AMP + 2 H+  (cytosol)
   Genes: pdn:HMPREF9137_2405

3. Propanoyl-Coa:(Acceptor) 2,3-Oxidoreductase (rxn32155_c), EC 1.3.99.3
   Acrylyl-CoA + FADH2 => FAD + Propionyl-CoA  (cytosol)
   Genes: lbi:LEPBI_I1259

Genes: pdn:HMPREF9137_2405, pdn:HMPREF9137_2404, lbi:LEPBI_I1259